One subsystem of CP045349 (sDiegoMart/coralme), a genome-scale metabolic model of an organism or community that the file does not name: 14 reactions and 16 genes.
The model file names no subsystems; reactions are grouped by the subsystem or pathway that their identifiers have in BiGG, VMH, KEGG or MetaCyc, so a group may be only a fragment of its pathway.

1. Sedoheptulose 7-phosphate isomerase, EC 5.3.1.28
   Sedoheptulose 7-phosphate => D-Glycero-D-manno-heptose 7-phosphate  (cytosol)
   Genes: G_PA14_57500

2. D-glycero-D-manno-heptose 7-phosphate kinase, EC 2.7.1.167, 2.7.7.70
   ATP + D-Glycero-D-manno-heptose 7-phosphate => ADP + H+ + D-Glycero-D-manno-heptose 1,7-bisphosphate  (cytosol)
   Genes: G_PA14_66060

3. D-glycero-D-manno-heptose 1,7-bisphosphate phosphatase, EC 3.1.3.82, 3.1.3.83
   H2O + D-Glycero-D-manno-heptose 1,7-bisphosphate => Phosphate + D-Glycero-D-manno-heptose 1-phosphate  (cytosol)
   Genes: G_PA14_00070

4. D-glycero-D-manno-hepose 1-phosphate adenyltransferase, EC 2.7.7.70, 2.7.1.167
   ATP + H+ + D-Glycero-D-manno-heptose 1-phosphate => Diphosphate + ADP-D-glycero-D-manno-heptose  (cytosol)
   Genes: G_PA14_66060

5. ADP-D-glycero-D-manno-heptose epimerase, EC 5.1.3.20
   ADP-D-glycero-D-manno-heptose => ADP-L-glycero-D-manno-heptose  (cytosol)
   Genes: G_PA14_20890

6. Undecaprenyl phosphate transport (cytoplasm to periplasm)
   Undecaprenyl phosphate [periplasm] => Undecaprenyl phosphate [cytosol]

7. UDP-3-O-acetylglucosamine deacetylase, EC 3.5.1.108
   H2O + PA_u3aga => Acetate + UDP-3-O-(3-hydroxytetradecanoyl)-D-glucosamine  (cytosol)
   Genes: G_PA14_57260

8. UDP-3-O-(3-hydroxymyristoyl)glucosamine acyltransferase, EC 2.3.1.191
   (R)-3-Hydroxytetradecanoyl-[acyl-carrier protein] + UDP-3-O-(3-hydroxytetradecanoyl)-D-glucosamine => H+ + Acyl carrier protein + UDP-2,3-bis(3-hydroxytetradecanoyl)glucosamine  (cytosol)
   Genes: G_PA14_17180

9. Lipid A disaccaride synthase, EC 2.4.1.182
   2,3-Bis(3-hydroxytetradecanoyl)-beta-D-glucosaminyl 1-phosphate + UDP-2,3-bis(3-hydroxytetradecanoyl)glucosamine => H+ + UDP + Lipid A Disaccharide  (cytosol)
   Genes: G_PA14_17220

10. UDP-sugar hydrolase, EC 3.6.1.54
   H2O + UDP-2,3-bis(3-hydroxytetradecanoyl)glucosamine => 2 H+ + UMP + 2,3-Bis(3-hydroxytetradecanoyl)-beta-D-glucosaminyl 1-phosphate  (cytosol)
   Genes: G_PA14_41400

11. 3-deoxy -D-manno-octulosonic -acid 8-phosphate synthase, EC 2.5.1.55
   H2O + D-Arabinose 5-phosphate + Phosphoenolpyruvate => Phosphate + 3-Deoxy-D-manno-octulosonate 8-phosphate  (cytosol)
   Genes: G_PA14_17310

12. 3-deoxy-manno-octulosonate-8-phosphatase, EC 3.1.3.45
   H2O + 3-Deoxy-D-manno-octulosonate 8-phosphate => Phosphate + 3-Deoxy-D-manno-2-octulosonate  (cytosol)
   Genes: G_PA14_57900

13. 3-deoxy-manno-octulosonate cytidylyltransferase, EC 2.7.7.38
   CTP + 3-Deoxy-D-manno-2-octulosonate => Diphosphate + CMP-3-deoxy-D-manno-octulosonate  (cytosol)
   Genes: G_PA14_25530

14. KDO(2)-lipid IV A transport via ABC system (periplasm to extracellular), EC 3.6.3.-
   ATP [cytosol] + H2O [cytosol] + Pseudomonas aeruginosa KDO2-lipidA [periplasm] => ADP [cytosol] + Phosphate [cytosol] + H+ [cytosol] + Pseudomonas aeruginosa KDO2-lipidA [extracellular space]
   Genes: G_PA14_14510 and G_PA14_14500 and G_PA14_57930 and G_PA14_57920 and G_PA14_07770

Subsystem: Lipopolysaccharide Biosynthesis / Recycling